glycolysis I (from glucose 6-phosphate) in Bifidobacterium adolescentis
Subsystem of protein (wtscott31/megasphaera-mjr8396c-gem), a genome-scale metabolic model of Bifidobacterium adolescentis. It holds 43 reactions and 9 genes.

1. 2-phospho-D-glycerate hydro-lyase (phosphoenolpyruvate-forming) (rxn00459_c0), EC 4.2.1.11
   2-Phospho-D-glycerate <-> H2O + Phosphoenolpyruvate  (cytosol)
   Genes: WP_003808948.1
   KEGG R00658; MetaNetX MNXR97932

2. ATP:pyruvate 2-O-phosphotransferase (rxn00148_c0), EC 2.7.1.40
   H+ + ADP + Phosphoenolpyruvate -> Pyruvate + ATP  (cytosol)
   Genes: WP_021913704.1
   KEGG R00200; MetaNetX MNXR103371

3. GTP:pyruvate 2-O-phosphotransferase (rxn00304_c0), EC 2.7.1.40
   H+ + Phosphoenolpyruvate + GDP -> Pyruvate + GTP  (cytosol)
   Genes: WP_021913704.1
   KEGG R00430; MetaNetX MNXR100460

4. CTP:pyruvate 2-O-phosphotransferase (rxn00411_c0), EC 2.7.1.40
   H+ + Phosphoenolpyruvate + CDP -> Pyruvate + CTP  (cytosol)
   Genes: WP_021913704.1
   KEGG R00572; MetaNetX MNXR103373

5. CTP:D-fructose-6-phosphate 1-phosphotransferase (rxn00554_c0), EC 2.7.1.11
   CTP + D-fructose-6-phosphate -> H+ + CDP + D-fructose-1,6-bisphosphate  (cytosol)
   KEGG R00767; MetaNetX MNXR106674

6. D-Fructose-1,6-bisphosphate 1-phosphohydrolase (rxn00549_c0), EC 3.1.3.11
   H2O + D-fructose-1,6-bisphosphate -> Phosphate + D-fructose-6-phosphate  (cytosol)
   Genes: WP_034984718.1
   KEGG R00762; MetaNetX MNXR106670

7. ATP:D-fructose-6-phosphate 1-phosphotransferase (rxn00545_c0), EC 2.7.1.11
   ATP + D-fructose-6-phosphate -> H+ + ADP + D-fructose-1,6-bisphosphate  (cytosol)
   KEGG R00756; MetaNetX MNXR106666

8. D-fructose-1,6-bisphosphate D-glyceraldehyde-3-phosphate-lyase (glycerone-phosphate-forming) (rxn00786_c0), EC 4.1.2.13
   D-fructose-1,6-bisphosphate <-> Glycerone-phosphate + Glyceraldehyde3-phosphate  (cytosol)
   Genes: WP_038443792.1
   KEGG R01068; MetaNetX MNXR99459

9. D-glyceraldehyde-3-phosphate aldose-ketose-isomerase (rxn00747_c0), EC 5.3.1.1
   Glyceraldehyde3-phosphate <-> Glycerone-phosphate  (cytosol)
   Genes: WP_003809204.1
   KEGG R01015; MetaNetX MNXR104918

10. Sedoheptulose 1,7-bisphosphate D-glyceraldehyde-3-phosphate-lyase (rxn01334_c0), EC 4.1.2.13
   Sedoheptulose 1,7-bisphosphate <-> D-Erythrose4-phosphate + Glycerone-phosphate  (cytosol)
   Genes: WP_038443792.1
   KEGG R01829; MetaNetX MNXR99461

11. D-Fructose 1-phosphate D-glyceraldehyde-3-phosphate-lyase (rxn01870_c0), EC 4.1.2.13
   D-fructose-1-phosphate <-> Glycerone-phosphate + D-Glyceraldehyde  (cytosol)
   Genes: WP_038443792.1
   KEGG R02568; MetaNetX MNXR99460

12. beta-D-fructose-1,6-bisphosphate D-glyceraldehyde-3-phosphate-lyase (glycerone-phosphate-forming) (rxn15116_c0), EC 4.1.2.13
   1,6-di-O-phosphonato-beta-D-fructofuranose <-> Glycerone-phosphate + Glyceraldehyde3-phosphate  (cytosol)
   Genes: WP_038443792.1

13. D-Glyceraldehyde-3-phosphate:NAD+ oxidoreductase(phosphorylating) (rxn00781_c0), EC 1.2.1.12
   Phosphate + NAD + Glyceraldehyde3-phosphate <-> H+ + NADH + 1,3-Bisphospho-D-glycerate  (cytosol)
   Genes: WP_003810708.1
   KEGG R01061; MetaNetX MNXR100040

14. ATP:3-phospho-D-glycerate 1-phosphotransferase (rxn01100_c0), EC 2.7.2.3
   ATP + 3-Phosphoglycerate <-> ADP + 1,3-Bisphospho-D-glycerate  (cytosol)
   Genes: WP_021913443.1
   KEGG R01512; MetaNetX MNXR102538

15. 3-phospho-D-glycerate 1,2-phosphomutase (rxn01216_c0), EC 5.4.2.11
   H+ + 1,3-Bisphospho-D-glycerate -> DPG  (cytosol)
   Genes: WP_003808215.1
   KEGG R01662; MetaNetX MNXR107112

16. 2,3-bisphospho-D-glycerate 2-phosphohydrolase (rxn01104_c0), EC 5.4.2.11
   H2O + DPG -> Phosphate + 2 H+ + 3-Phosphoglycerate  (cytosol)
   Genes: WP_003808215.1

17. 2-Phospho-D-glycerate 2,3-phosphomutase (rxn01106_c0), EC 5.4.2.11
   2-Phospho-D-glycerate <-> 3-Phosphoglycerate  (cytosol)
   Genes: WP_003808215.1
   KEGG R01518; MetaNetX MNXR102547

18. UTP:D-fructose-6-phosphate 1-phosphotransferase (rxn00556_c0), EC 2.7.1.11
   UTP + D-fructose-6-phosphate -> H+ + UDP + D-fructose-1,6-bisphosphate  (cytosol)
   KEGG R00769; MetaNetX MNXR106676

19. ITP:D-fructose-6-phosphate 1-phosphotransferase (rxn00557_c0), EC 2.7.1.11
   ITP + D-fructose-6-phosphate -> H+ + IDP + D-fructose-1,6-bisphosphate  (cytosol)
   KEGG R00770; MetaNetX MNXR106677

20. ITP:pyruvate 2-O-phosphotransferase (rxn00517_c0), EC 2.7.1.40
   H+ + Phosphoenolpyruvate + IDP -> Pyruvate + ITP  (cytosol)
   Genes: WP_021913704.1
   KEGG R00724; MetaNetX MNXR103374

21. ITP:Sedoheptulose 7-phosphate 1-phosphotransferase (rxn01348_c0), EC 2.7.1.11
   ITP + Sedoheptulose7-phosphate -> H+ + IDP + Sedoheptulose 1,7-bisphosphate  (cytosol)

22. ITP:D-Tagatose 6-phosphate 1-phosphotransferase (rxn02317_c0), EC 2.7.1.11
   ITP + D-Tagatose 6-phosphate -> H+ + IDP + D-Tagatose 1,6-biphosphate  (cytosol)
   KEGG R03239; MetaNetX MNXR108041

23. ITP:D-fructose-6-phosphate 1-phosphotransferase (rxn15066_c0), EC 2.7.1.11
   ITP + 6-O-phosphonato-beta-D-fructofuranose -> H+ + IDP + 1,6-di-O-phosphonato-beta-D-fructofuranose  (cytosol)

24. beta-D-Fructose 1,6-bisphosphate 1-phosphohydrolase (rxn15494_c0), EC 3.1.3.11
   H2O + 1,6-di-O-phosphonato-beta-D-fructofuranose -> Phosphate + 6-O-phosphonato-beta-D-fructofuranose  (cytosol)
   Genes: WP_034984718.1

25. CTP:D-fructose-6-phosphate 1-phosphotransferase (rxn15063_c0), EC 2.7.1.11
   CTP + 6-O-phosphonato-beta-D-fructofuranose -> H+ + CDP + 1,6-di-O-phosphonato-beta-D-fructofuranose  (cytosol)

26. Fructose-bisphosphatase (rxn33589_c0), EC 3.1.3.11
   H2O + 1,6-di-O-phosphonato-beta-D-fructofuranose -> Phosphate + D-fructose-6-phosphate  (cytosol)
   Genes: WP_034984718.1

27. D-glucose-6-phosphate aldose-ketose-isomerase (rxn00558_c0), EC 5.3.1.9
   D-glucose-6-phosphate <-> D-fructose-6-phosphate  (cytosol)
   Genes: WP_026647255.1
   KEGG R00771; MetaNetX MNXR106678

28. beta-D-Glucose 6-phosphate ketol-isomerase (rxn02380_c0), EC 5.3.1.9
   beta-D-Glucose 6-phosphate <-> D-fructose-6-phosphate  (cytosol)
   Genes: WP_026647255.1

29. UTP:D-fructose-6-phosphate 1-phosphotransferase (rxn15065_c0), EC 2.7.1.11
   UTP + 6-O-phosphonato-beta-D-fructofuranose -> H+ + UDP + 1,6-di-O-phosphonato-beta-D-fructofuranose  (cytosol)

30. alpha-D-Glucose 6-phosphate ketol-isomerase (rxn15364_c0), EC 5.3.1.9
   6-O-phosphonato-alpha-D-glucopyranose <-> 6-O-phosphonato-beta-D-fructofuranose  (cytosol)
   Genes: WP_026647255.1

31. ATP:D-fructose-6-phosphate 1-phosphotransferase (rxn15493_c0), EC 2.7.1.11
   ATP + 6-O-phosphonato-beta-D-fructofuranose -> H+ + ADP + 1,6-di-O-phosphonato-beta-D-fructofuranose  (cytosol)

32. CTP:Sedoheptulose 7-phosphate 1-phosphotransferase (rxn01346_c0), EC 2.7.1.11
   CTP + Sedoheptulose7-phosphate -> H+ + CDP + Sedoheptulose 1,7-bisphosphate  (cytosol)

33. CTP:D-Tagatose 6-phosphate 1-phosphotransferase (rxn02315_c0), EC 2.7.1.11
   CTP + D-Tagatose 6-phosphate -> H+ + CDP + D-Tagatose 1,6-biphosphate  (cytosol)
   KEGG R03237; MetaNetX MNXR108039

34. UTP:pyruvate 2-O-phosphotransferase (rxn00460_c0), EC 2.7.1.40
   H+ + UDP + Phosphoenolpyruvate -> Pyruvate + UTP  (cytosol)
   Genes: WP_021913704.1
   KEGG R00659; MetaNetX MNXR103372

35. UTP:Sedoheptulose 7-phosphate 1-phosphotransferase (rxn01347_c0), EC 2.7.1.11
   UTP + Sedoheptulose7-phosphate -> H+ + UDP + Sedoheptulose 1,7-bisphosphate  (cytosol)

36. UTP:D-Tagatose 6-phosphate 1-phosphotransferase (rxn02316_c0), EC 2.7.1.11
   UTP + D-Tagatose 6-phosphate -> H+ + UDP + D-Tagatose 1,6-biphosphate  (cytosol)
   KEGG R03238; MetaNetX MNXR108040

37. dATP:pyruvate 2-O-phosphotransferase (rxn00840_c0), EC 2.7.1.40
   H+ + Phosphoenolpyruvate + dADP -> Pyruvate + dATP  (cytosol)
   Genes: WP_021913704.1
   KEGG R01138; MetaNetX MNXR97145

38. dGTP:pyruvate 2-O-phosphotransferase (rxn01354_c0), EC 2.7.1.40
   H+ + Phosphoenolpyruvate + dGDP -> Pyruvate + dGTP  (cytosol)
   Genes: WP_021913704.1
   KEGG R01858; MetaNetX MNXR95613

39. NTP:pyruvate O2-phosphotransferase (rxn01667_c0), EC 2.7.1.40
   H+ + Phosphoenolpyruvate + NDP -> Pyruvate + NTP  (cytosol)
   Genes: WP_021913704.1
   KEGG R02320; MetaNetX MNXR107441

40. ATP:Sedoheptulose 7-phosphate 1-phosphotransferase (rxn01343_c0), EC 2.7.1.11
   ATP + Sedoheptulose7-phosphate -> H+ + ADP + Sedoheptulose 1,7-bisphosphate  (cytosol)
   KEGG R01843; MetaNetX MNXR102510

41. alpha-D-Glucose 6-phosphate ketol-isomerase (rxn01977_c0), EC 5.3.1.9
   D-glucose-6-phosphate <-> beta-D-Glucose 6-phosphate  (cytosol)
   Genes: WP_026647255.1

42. ATP:D-tagatose-6-phosphate 1-phosphotransferase (rxn02314_c0), EC 2.7.1.11
   ATP + D-Tagatose 6-phosphate -> H+ + ADP + D-Tagatose 1,6-biphosphate  (cytosol)
   KEGG R03236; MetaNetX MNXR102509

43. 3-Phospho-D-erythronate hydro-lyase (rxn02936_c0), EC 4.2.1.11
   3-Phospho-D-erythronate <-> H2O + Phosphoenol-4-deoxy-3-tetrulosonate  (cytosol)
   Genes: WP_003808948.1
   KEGG R04206; MetaNetX MNXR108733

Genes: WP_021913704.1, WP_003808948.1, WP_034984718.1, WP_026647255.1, WP_003809204.1, WP_003810708.1, WP_038443792.1, WP_021913443.1, WP_003808215.1